sci_primary_model (kaist-sbml/gem): or rn00240 Nucleotide Salvage Pathway
Organism: an organism or community that the file does not name
10 reactions and 7 genes.

1. adentylate kinase (GTP, irreversible)
   AMP + GTP => GDP + ADP  (cytoplasm)
   Genes: B446_22160

2. adentylate kinase (ITP, irreversible)
   AMP + ITP => ADP + IDP  (cytoplasm)
   Genes: B446_22160

3. ADPribose diphosphatase, EC 3.6.1.13
   H2O + ADPribose => alpha-D-Ribose 5-phosphate + 2 H+ + AMP  (cytoplasm)
   Genes: B446_09185

4. guanylate kinase (GMP:dATP, irreversible)
   GMP + dATP => GDP + dADP  (cytoplasm)
   Genes: B446_07640

5. 5'-nucleotidase (dIMP)
   H2O + dIMP => Deoxyinosine + Phosphate  (extracellular)
   Genes: B446_18040

6. Nucleoside triphosphate pyrophosphorylase (datp), EC 3.6.1.19, 3.6.1.9
   H2O + dATP => H+ + Diphosphate + dAMP  (cytoplasm)
   Genes: B446_16090

7. Nucleoside triphosphate pyrophosphorylase (dttp), EC 3.6.1.19, 3.6.1.9
   H2O + dTTP => dTMP + H+ + Diphosphate  (cytoplasm)
   Genes: B446_16090

8. Nucleoside triphosphate tripolyhydrolase
   H2O + GTP => Inorganic triphosphate + Guanosine  (cytoplasm)
   Genes: B446_12725

9. adenylate kinase (Inorganic triphosphate, irreversible)
   AMP + Inorganic triphosphate => Diphosphate + ADP  (cytoplasm)
   Genes: B446_22160

10. thymidylate synthase (Flavin-dependent), EC 2.1.1.45
   Reduced FMN + dUMP + 5,10-Methylenetetrahydrofolate => dTMP + 5,6,7,8-Tetrahydrofolate + FMN  (cytoplasm)
   Genes: B446_26860